Cardiolipin Biosynthesis CL(a-13:0/a-25:0/i-20:0/a-25:0)[rac] (SMP0371584)

Organism: Homo sapiens
Category: Metabolite Pathway / Metabolic

Description
Cardiolipin (CL) is an important component of the inner mitochondrial membrane where it constitutes about 20% of the total lipid composition. It is essential for the optimal function of numerous enzymes that are involved in mitochondrial energy metabolism (Wikipedia). Cardiolipin biosynthesis occurs mainly in the mitochondria, but there also exists an alternative synthesis route for CDP-diacylglycerol that takes place in the endoplasmic reticulum. This second route may supplement this pathway. All membrane-localized enzymes are coloured dark green in the image. First, dihydroxyacetone phosphate (or glycerone phosphate) from glycolysis is used by the cytosolic enzyme glycerol-3-phosphate dehydrogenase [NAD(+)] to synthesize sn-glycerol 3-phosphate. Second, the mitochondrial outer membrane enzyme glycerol-3-phosphate acyltransferase esterifies an acyl-group to the sn-1 position of sn-glycerol 3-phosphate to form 1-acyl-sn-glycerol 3-phosphate (lysophosphatidic acid or LPA). Third, the enzyme 1-acyl-sn-glycerol-3-phosphate acyltransferase converts LPA into phosphatidic acid (PA or 1,2-diacyl-sn-glycerol 3-phosphate) by esterifying an acyl-group to the sn-2 position of the glycerol backbone. PA is then transferred to the inner mitochondrial membrane to continue cardiolipin synthesis. Fourth, magnesium-dependent phosphatidate cytidylyltransferase catalyzes the conversion of PA into CDP-diacylglycerol. Fifth, CDP-diacylglycerol--glycerol-3-phosphate 3-phosphatidyltransferase synthesizes phosphatidylglycerophosphate (PGP). Sixth, phosphatidylglycerophosphatase and protein-tyrosine phosphatase dephosphorylates PGP to form phosphatidylglycerol (PG). Last, cardiolipin synthase catalyzes the synthesis of cardiolipin by transferring a phosphatidyl group from a second CDP-diacylglycerol to PG. It requires a divalent metal cation cofactor.

Proteins
Glycerol-3-phosphate dehydrogenase [NAD(+)], cytoplasmic (GPD1, P21695); 1-Acyl-sn-glycerol-3-phosphate acyltransferase epsilon (AGPAT5, Q9NUQ2); Phosphatidate cytidylyltransferase 2 (CDS2, O95674); CDP-diacylglycerol--glycerol-3-phosphate 3-phosphatidyltransferase, mitochondrial (PGS1, Q32NB8); Phosphatidylglycerophosphatase and protein-tyrosine phosphatase 1 (PTPMT1, Q8WUK0); Cardiolipin synthase (CRLS1, Q9UJA2); Glycerol-3-phosphate acyltransferase

Genes in the diagram
GPAM

Metabolites
Anteisopentacosanoyl-CoA; Anteisotridecanoyl-CoA; CDP-DG(a-13:0/a-25:0); CDP-DG(i-20:0/a-25:0); Coenzyme A; Cytidine monophosphate; Cytidine triphosphate; Dihydroxyacetone phosphate; Glycerol 3-phosphate; Hydrogen Ion; LysoPA(a-13:0/0:0); NAD; NADH; PA(a-13:0/a-25:0); PG(16:0/16:0); PGP(a-13:0/a-25:0); Phosphate; Pyrophosphate; Water

Reactions among these elements
1. Dihydroxyacetone phosphate + NADH => Glycerol 3-phosphate + NAD; catalyst: Glycerol-3-phosphate dehydrogenase [NAD(+)], cytoplasmic (GPD1)
2. Anteisotridecanoyl-CoA + Glycerol 3-phosphate => Coenzyme A + LysoPA(a-13:0/0:0); catalyst: Glycerol-3-phosphate acyltransferase (GPAM)
3. LysoPA(a-13:0/0:0) + Anteisopentacosanoyl-CoA => PA(a-13:0/a-25:0) + Coenzyme A; catalyst: 1-Acyl-sn-glycerol-3-phosphate acyltransferase epsilon (AGPAT5)
4. Cytidine triphosphate + PA(a-13:0/a-25:0) => Pyrophosphate + CDP-DG(a-13:0/a-25:0); catalyst: Phosphatidate cytidylyltransferase 2 (CDS2)
5. CDP-DG(a-13:0/a-25:0) + Glycerol 3-phosphate => PGP(a-13:0/a-25:0) + Cytidine monophosphate; catalyst: CDP-diacylglycerol--glycerol-3-phosphate 3-phosphatidyltransferase, mitochondrial (PGS1)

References
PMID 16678169, PMID 21173190, PMID 22409430, PMID 16460752, PMID 24549054, PMID 7772607, PMID 14702039, PMID 17974005